Path2Models BMID000000141012: Geraniol degradation
Organism: Aeromonas hydrophila subsp. hydrophila (strain ATCC 7966 / NCIB 9240)
6 reactions and 7 genes.
The model assigns no subsystems; reactions are grouped by the KEGG pathway of their KEGG reaction, so a group may be only a fragment of its pathway. Arrows are two-way because the pipeline did not curate directions.

- CoA + 5-methyl-3-oxo-4-hexenoyl-CoA ⇌ acetyl-CoA(4-) + 3-methylbut-2-enoyl-CoA in the intracellular. 3-methylcrotonyl-CoA:acetyl-CoA C-acyltransferase (EC 2.3.1.16), encoded by fadA [AHA_0138] or fadI [AHA_2153].
- CoA + 7-methyl-3-oxooct-6-enoyl-CoA OK ⇌ acetyl-CoA(4-) + 5-methylhex-4-enoyl-CoA in the intracellular. 7-methyl-3-oxo-6-octenoyl-CoA:acetyl-CoA C-acyltransferase (EC 2.3.1.-, 2.3.1.16), encoded by fadA [AHA_0138] or fadI [AHA_2153].
- FADH2 + (2E)-5-methylhexa-2,4-dienoyl-CoA ⇌ 5-methylhex-4-enoyl-CoA + FAD in the intracellular. R08092 (EC 1.3.99.-), encoded by AHA_RS06775 [AHA_1346] or AHA_RS10540 [AHA_2080].
- H(+) + NADH(2-) + 5-methyl-3-oxo-4-hexenoyl-CoA ⇌ 3-hydroxy-5-methylhex-4-enoyl-CoA + NAD(+) in the intracellular. 3-hydroxy-5-methylhex-4-enoyl-CoA:NAD+ oxidoreductase (EC 1.1.1.35), encoded by fadB [AHA_0139] or fadJ [AHA_2154].
- H2O + (2E)-5-methylhexa-2,4-dienoyl-CoA ⇌ 3-hydroxy-5-methylhex-4-enoyl-CoA in the intracellular. 3-hydroxy-5-methylhex-4-enoyl-CoA hydro-lyase (EC 4.2.1.-, 4.2.1.17), encoded by fadB [AHA_0139] or fadJ [AHA_2154].
- 4 H(+) + acetate + 7-methyl-3-oxooct-6-enoyl-CoA OK ⇌ 4 H(+) + 3-hydroxy-3-(4-methylpent-3-en-1-yl)glutaryl-CoA(5-) in the intracellular. 3-hydroxy-3-(4-methylpent-3-en-1-yl)glutaryl-CoA acetate-lyase (7-methyl-3-oxooct-6-enoyl-CoA-forming) (EC 4.1.3.26, 4.1.3.4), encoded by AHA_RS10510 [AHA_2074].

Genes: fadA, fadI, fadB, fadJ, AHA_RS06775, AHA_RS10540, AHA_RS10510